883081.3 (emmamglass/ProbioticsAndWomensHealth): Terpenoid backbone biosynthesis
Organism: Alloiococcus otitis ATCC 51267
13 reactions and 12 genes.
The model file names no subsystems; reactions are grouped by the subsystem or pathway that their identifiers have in BiGG, VMH, KEGG or MetaCyc, so a group may be only a fragment of its pathway.
The model names genes by KEGG entries, such as azz:DEW08_08080. These are probably homologs, not this organism's own genes.

1. (E)-4-hydroxy-3-methylbut-2-en-1-yl-diphosphate:oxidized ferredoxin (rxn32619_c), EC 1.17.7.1
   2-C-methyl-D-erythritol2-4-cyclodiphosphate + 2 Reducedferredoxin + 2 H+ ⇌ 1-Hydroxy-2-methyl-2-butenyl 4-diphosphate + 2 Oxidizedferredoxin + H2O  (cytosol)
   Genes: azz:DEW08_08080

2. (E)-4-hydroxy-3-methylbut-2-en-1-yl diphosphate reductase (rxn26481_c), EC 1.17.1.2
   NADH + H+ + 1-Hydroxy-2-methyl-2-butenyl 4-diphosphate → DMAPP + H2O + NAD  (cytosol)
   Genes: sth:STH1670 or mthz:MOTHA_c14000

3. (2E,6E)-farnesyl diphosphate synthetase (rxn38135_c), EC 2.5.1.1
   Isopentenyldiphosphate + DMAPP → PPi + H+ + Geranyldiphosphate  (cytosol)
   Genes: dpm:FNV33_05450

4. (2E,6E)-farnesyl diphosphate synthase (rxn38104_c), EC 2.5.1.10
   Geranyldiphosphate + Isopentenyldiphosphate → PPi + H+ + Farnesyldiphosphate  (cytosol)
   Genes: dpm:FNV33_05450

5. Heppp Synthase (rxn29019_c), EC 2.5.1.30
   Farnesyldiphosphate + 4 Isopentenyldiphosphate → all-trans-Heptaprenyl diphosphate + 4 PPi + 4 H+  (cytosol)
   Genes: sth:STH903 or cml:BN424_3475

6. Trans,Trans-Farnesyl-Diphosphate:Isopentenyl-Diphosphate Farnesyltranstransferase (rxn38099_c), EC 2.5.1.29
   Isopentenyldiphosphate + Farnesyldiphosphate → Geranylgeranyl diphosphate + PPi + H+  (cytosol)
   Genes: dpm:FNV33_05450

7. Isopentenylpyrophosphate Isomerase (rxn19936_c), EC 5.3.3.2
   Isopentenyldiphosphate ⇌ DMAPP  (cytosol)
   Genes: mtab:MTABA_v1c05180 or dpm:FNV33_07535

8. (E)-4-hydroxy-3-methylbut-2-en-1-yl diphosphate reductase (rxn19956_c), EC 1.17.1.2
   NADPH + H+ + 1-Hydroxy-2-methyl-2-butenyl 4-diphosphate → H2O + NADP + Isopentenyldiphosphate  (cytosol)
   Genes: sth:STH1670 or mthz:MOTHA_c14000

9. Di-Trans,Poly-Cis-Decaprenyl-Diphosphate:Isopentenyl-Diphosphate (rxn32376_c), EC 2.5.1.31
   trans,trans,cis-Geranylgeranyl diphosphate + 7 Isopentenyldiphosphate → 7 PPi + 7 H+ + Bactoprenyl diphosphate  (cytosol)
   Genes: dpm:FNV33_04610

10. Hydroxymethylglutaryl-Coa Reductase (rxn37685_c), EC 1.1.1.88
   Mevalonic acid + 2 NAD + CoA ⇌ HMG-CoA + 2 NADH + 2 H+  (cytosol)
   Genes: dpm:FNV33_07770

11. ATP:(R)-mevalonate 5-phosphotransferase (rxn01607_c), EC 2.7.1.36
   ATP + Mevalonic acid ⇌ 5-phosphomevalonate + ADP + H+  (cytosol)

12. Atp:(R)-5-Phosphomevalonate Phosphotransferase (rxn20592_c), EC 2.7.4.2
   5-phosphomevalonate + ATP + H+ ⇌ ADP + 5-diphosphomevalonate  (cytosol)
   Genes: marr:BKP56_05370

13. Atp:(R)-5-Diphosphomevalonate Carboxy-Lyase (Adding Atp; Isopentenyl-Diphosphate-Forming) (rxn00829_c), EC 4.1.1.33
   5-diphosphomevalonate + ATP → Isopentenyldiphosphate + ADP + Phosphate + CO2  (cytosol)
   Genes: dpm:FNV33_07525

Genes: dpm:FNV33_07525, azz:DEW08_08080, sth:STH1670, mthz:MOTHA_c14000, sth:STH903, cml:BN424_3475, dpm:FNV33_05450, mtab:MTABA_v1c05180, dpm:FNV33_07535, marr:BKP56_05370, dpm:FNV33_07770, dpm:FNV33_04610